Path2Models BMID000000140601: Glycine, serine and threonine metabolism
Organism: Thermodesulfobium narugense DSM 14796
29 reactions and 42 genes.
The model assigns no subsystems; reactions are grouped by the KEGG pathway of their KEGG reaction, so a group may be only a fragment of its pathway. Arrows are two-way because the pipeline did not curate directions.

- ATP + L-aspartate(1-) <=> 4-phosphonato-L-aspartic acid(2-) + ADP in the intracellular. ATP:L-aspartate 4-phosphotransferase (EC 2.7.2.4), encoded by Thena_0229 or MetaCyc_GH4R_233_MONOMER.
- H(+) + 4-phosphonato-L-aspartic acid(2-) + NADPH <=> L-aspartate 4-semialdehyde + NADP(+) + phosphate in the intracellular. L-Aspartate-4-semialdehyde:NADP+ oxidoreductase (phosphorylating) (EC 1.2.1.11), encoded by Thena_0646 or MetaCyc_GH4R_663_MONOMER.
- H(+) + NADH(2-) + L-aspartate 4-semialdehyde <=> L-homoserine zwitterion + NAD(+) in the intracellular. L-Homoserine:NAD+ oxidoreductase (EC 1.1.1.3), encoded by Thena_0999.
- H(+) + O-phosphonato-L-homoserine(2-) + ADP <=> ATP + L-homoserine zwitterion in the intracellular. ATP:L-homoserine O-phosphotransferase (EC 2.7.1.39), encoded by Thena_0228 or MetaCyc_GH4R_232_MONOMER.
- H(+) + L-aspartate 4-semialdehyde + NADPH <=> L-homoserine zwitterion + NADP(+) in the intracellular. L-homoserine:NADP+ oxidoreductase (EC 1.1.1.3), encoded by Thena_0999 or MetaCyc_GH4R_1034_MONOMER.
- H(+) + 3-hydroxypyruvate + NADPH <=> D-glycerate + NADP(+) in the intracellular. D-Glycerate:NADP+ 2-oxidoreductase (EC 1.1.1.79, 1.1.1.81, 1.1.1.92), encoded by Thena_0929.
- H(+) + 3-phospho-D-glycerate + ADP <=> D-glycerate + ATP in the intracellular. ATP:(R)-glycerate 3-phosphotransferase (EC 2.7.1.31), encoded by Thena_0347 or MetaCyc_GH4R_361_MONOMER.
- H(+) + NADH(2-) + 3-hydroxypyruvate <=> D-glycerate + NAD(+) in the intracellular. D-Glycerate:NAD+ 2-oxidoreductase (EC 1.1.1.26, 1.1.1.29, 1.1.1.79, 1.1.1.81), encoded by Thena_0929.
- H(+) + NADH(2-) + 3-phospho-hydroxypyruvate <=> 3-phospho-D-glycerate + NAD(+) in the intracellular. 3-Phospho-D-glycerate:NAD+ 2-oxidoreductase (EC 1.1.1.95), encoded by Thena_0536 or MetaCyc_GH4R_552_MONOMER.
- 3-phospho-D-glycerate <=> 2-phospho-D-glycerate in the intracellular. 2-Phospho-D-glycerate 2,3-phosphomutase (EC 5.4.2.1, 5.4.2.4), encoded by Thena_0227 or Thena_0537 or Thena_1630 or MetaCyc_GH4R_553_MONOMER or MetaCyc_GH4R_231_MONOMER or MetaCyc_GH4R_1684_MONOMER.
- H(+) + NADH(2-) + lipoylprotein <=> dihydrolipoylprotein + NAD(+) in the intracellular. dihydrolipoylprotein:NAD+ oxidoreductase (EC 1.8.1.4), encoded by Thena_1146.
- NH4(+) + dihydrolipoylprotein + (6R)-5,10-methylenetetrahydrofolate <=> (6S)-5,6,7,8-tetrahydrofolate + S(8)-aminomethyldihydrolipoylprotein in the intracellular. S-aminomethyldihydrolipoylprotein:(6S)-tetrahydrofolate aminomethyltransferase (ammonia-forming) (EC 2.1.2.10), encoded by Thena_1152 or Thena_0354.
- CO(2) + S(8)-aminomethyldihydrolipoylprotein <=> glycine + lipoylprotein in the intracellular. glycine:lipoylprotein oxidoreductase (decarboxylating and acceptor-aminomethylating) (EC 1.4.4.2), encoded by Thena_1149 or Thena_1150.
- L-serine + glyoxylate <=> glycine + 3-hydroxypyruvate in the intracellular. L-Serine:glyoxylate aminotransferase (EC 2.6.1.45), encoded by Thena_0262 or Thena_0354 or MetaCyc_GH4R_551_MONOMER.
- (6R)-5,10-methylenetetrahydrofolate + H2O + glycine <=> L-serine + (6S)-5,6,7,8-tetrahydrofolate in the intracellular. 5,10-Methylenetetrahydrofolate:glycine hydroxymethyltransferase (EC 2.1.2.1), encoded by Thena_0354 or Thena_1152 or MetaCyc_GH4R_1194_MONOMER or MetaCyc_GH4R_368_MONOMER.
- pyruvate + L-serine <=> L-alanine zwitterion + 3-hydroxypyruvate in the intracellular. L-Serine:pyruvate aminotransferase (EC 2.6.1.51), encoded by Thena_0262 or MetaCyc_GH4R_268_MONOMER.
- NH4(+) + pyruvate <=> L-serine in the intracellular. L-serine ammonia-lyase (EC 4.2.1.13, 4.3.1.15, 4.3.1.17, 4.3.1.19), encoded by Thena_1271 or Thena_1272 or Thena_1274 or MetaCyc_GH4R_1318_MONOMER or MetaCyc_GH4R_1319_MONOMER.
- H2O + D-glyceraldehyde 3-phosphate + L-tryptophan zwitterion <=> L-serine + (1S,2R)-1-C-(indol-3-yl)glycerol 3-phosphate(2-) in the intracellular. L-serine hydro-lyase [adding 1-C-(indol-3-yl)glycerol 3-phosphate; L-tryptophan and glyceraldehyde-3-phosphate-forming] (EC 4.2.1.20), encoded by Thena_1843 or Thena_1844 or MetaCyc_GH4R_1898_MONOMER or MetaCyc_GH4R_1899_MONOMER.
- H2O + O-phospho-L-serine <=> L-serine + phosphate in the intracellular. O-phospho-L-serine phosphohydrolase (EC 3.1.3.2, 3.1.3.26, 3.1.3.3, 3.1.3.8), no gene assigned.
- 2-oxoglutarate + glycine <=> glyoxylate + L-glutamate in the intracellular. Glycine:2-oxoglutarate aminotransferase (EC 2.6.1.4, 2.6.1.44), encoded by Thena_0262.
- 2-oxoglutarate + O-phospho-L-serine <=> 3-phospho-hydroxypyruvate + L-glutamate in the intracellular. 3-Phosphoserine:2-oxoglutarate aminotransferase (EC 2.6.1.52), no gene assigned.
- H2O + 2 ferricytochrome c + glycine <=> 2 H(+) + NH4(+) + 2 ferrocytochrome c + glyoxylate in the intracellular. Glycine:ferricytochrome-c oxidoreductase (deaminating) (EC 1.4.2.1), encoded by Thena_0262.
- H2O + glycine + dioxygen <=> NH4(+) + hydrogen peroxide + glyoxylate in the intracellular. glycine:oxygen oxidoreductase (deaminating) (EC 1.4.3.19, 1.4.3.3), encoded by Thena_0262.
- NH4(+) + 2-oxobutanoate <=> L-threonine zwitterion in the intracellular. L-threonine ammonia-lyase (2-oxobutanoate-forming) (EC 4.3.1.19), encoded by Thena_1274 or MetaCyc_GH4R_1321_MONOMER.
- O-phosphonato-L-homoserine(2-) + H2O <=> L-threonine zwitterion + phosphate in the intracellular. O-phospho-L-homoserine phosphate-lyase (adding water;L-threonine-forming) (EC 4.2.3.1, 4.2.99.2), encoded by Thena_0907 or MetaCyc_GH4R_938_MONOMER.
- glycine + acetaldehyde <=> L-threonine zwitterion in the intracellular. L-threonine acetaldehyde-lyase (glycine-forming) (EC 4.1.2.48, 4.1.2.5), encoded by MetaCyc_GH4R_1194_MONOMER.
- 2 H(+) + NADH(2-) + L-2-amino-3-oxobutanoate <=> L-threonine zwitterion + NAD(+) in the intracellular. L-threonine:NAD+ oxidoreductase (EC 1.1.1.103), no gene assigned.
- NH4(+) + hydrogen peroxide + methylglyoxal <=> ammonioacetone + H2O + dioxygen in the intracellular. aminoacetone:oxygen oxidoreductase(deaminating) (EC 1.4.3.21, 1.4.3.4), no gene assigned.
- homocysteine zwitterion + betaine <=> N,N-dimethylglycine zwitterion + L-methionine zwitterion in the intracellular. Trimethylaminoacetate:L-homosysteine S-methyltransferase (EC 2.1.1.5), encoded by Thena_1374.